6-hydroxymethyl-dihydropterin diphosphate biosynthesis II (Methanocaldococcus) in Acinetobacter sp. N54.MGS-139
Subsystem of 1637509.0 (lanl/friendlyNets), a genome-scale metabolic model of Acinetobacter sp. N54.MGS-139. It holds 3 reactions.
The model file names no subsystems; reactions are grouped by the subsystem or pathway that their identifiers have in BiGG, VMH, KEGG or MetaCyc, so a group may be only a fragment of its pathway.

reaction | equation | compartment | EC | gene rule | PMID
GTP cyclohydrolase IV | H2O + GTP => PPi + Formate + 2 H+ + (4R)-4-[(S)-(2-amino-4-oxo-3,4,7,8-tetrahydropteridin-6-yl)(hydroxy)methyl]-1,3,2-dioxaphospholan-2-olate 2-oxide | cytosol | 3.5.4.39 | - | -
7,8-dihydroneopterin 2',3'-cyclic phosphate 2'-phosphodiesterase | (4R)-4-[(S)-(2-amino-4-oxo-3,4,7,8-tetrahydropteridin-6-yl)(hydroxy)methyl]-1,3,2-dioxaphospholan-2-olate 2-oxide + H2O => (1S,2R)-1-(2-amino-4-oxo-3,4,7,8-tetrahydropteridin-6-yl)-1,3-dihydroxypropan-2-yl phosphate + H+ | cytosol | - | - | -
RXN-12358 | H2O + (1S,2R)-1-(2-amino-4-oxo-3,4,7,8-tetrahydropteridin-6-yl)-1,3-dihydroxypropan-2-yl phosphate => Phosphate + Dihydroneopterin | cytosol | 3.6.1.- | - | -